Terpenoid backbone biosynthesis in Fragaria vesca
Subsystem of Fragaria_vesca_SEED_model (dengxiao01/model_contorl), a genome-scale metabolic model of Fragaria vesca. It holds 24 reactions and 21 genes.
The model file names no subsystems; reactions are grouped by the subsystem or pathway that their identifiers have in BiGG, VMH, KEGG or MetaCyc, so a group may be only a fragment of its pathway.

1. Isopentenyl-diphosphate delta3-delta2-isomerase (rxn00830_m0), EC 5.3.3.2
   Isopentenyldiphosphate ⇌ DMAPP  (mitochondria_0)
   Genes: mrna16810.1-v1.0-hybrid

2. Dimethylallyl-diphosphate:isopentenyl-diphosphate (rxn01213_m0), EC 2.5.1.1
   Isopentenyldiphosphate + DMAPP → PPi + H+ + Geranyldiphosphate  (mitochondria_0)
   Genes: mrna30385.1-v1.0-hybrid or mrna22172.1-v1.0-hybrid or mrna19848.1-v1.0-hybrid or mrna01502.1-v1.0-hybrid

3. trans trans Farnesyl diphosphate isopentenyl diphosphate farnesyltranstransferase m0 (rxn01486_m0), EC 2.5.1.29
   Isopentenyldiphosphate + Farnesyldiphosphate → PPi + H+ + Geranylgeranyl diphosphate  (mitochondria_0)
   Genes: (mrna29522.1-v1.0-hybrid or mrna23759.1-v1.0-hybrid) or (mrna30385.1-v1.0-hybrid or mrna27140.1-v1.0-hybrid) or mrna29522.1-v1.0-hybrid

4. trans trans Farnesyl diphosphate isopentenyl diphosphate farnesyltranstransferase r0 (rxn01486_r0), EC 2.5.1.29
   Isopentenyldiphosphate + Farnesyldiphosphate → PPi + H+ + Geranylgeranyl diphosphate  (endoplasmic_Reticulum_0)
   Genes: (mrna29522.1-v1.0-hybrid or mrna23759.1-v1.0-hybrid) or (mrna30385.1-v1.0-hybrid or mrna27140.1-v1.0-hybrid) or mrna29522.1-v1.0-hybrid

5. Mevalonate NADP plus oxidoreductase CoA acylating (rxn01501_c0), EC 1.1.1.34
   2 NADPH + 2 H+ + HMG-CoA → 2 NADP + CoA + Mevalonic acid  (cytosol_0)
   Genes: mrna29194.1-v1.0-hybrid or mrna17371.1-v1.0-hybrid or mrna17368.1-v1.0-hybrid or mrna13004.1-v1.0-hybrid or mrna17369.1-v1.0-hybrid or mrna17114.1-v1.0-hybrid

6. ATP:(R)-mevalonate 5-phosphotransferase (rxn01607_c0), EC 2.7.1.36
   ATP + Mevalonic acid → ADP + H+ + 5-phosphomevalonate  (cytosol_0)
   Genes: mrna22571.1-v1.0-hybrid

7. ATP:(R)-5-phosphomevalonate phosphotransferase (rxn02322_c0), EC 2.7.4.2
   ATP + H+ + 5-phosphomevalonate ⇌ ADP + 5-diphosphomevalonate  (cytosol_0)
   Genes: mrna13699.1-v1.0-hybrid

8. ATP R 5 diphosphomevalonate carboxy lyase adding ATP isopentenyl diphosphate forming (rxn00829_c0), EC 4.1.1.33
   ATP + 5-diphosphomevalonate → ADP + Phosphate + CO2 + Isopentenyldiphosphate  (cytosol_0)
   Genes: mrna23657.1-v1.0-hybrid

9. Isopentenyl-diphosphate delta3-delta2-isomerase (rxn00830_c0), EC 5.3.3.2
   Isopentenyldiphosphate ⇌ DMAPP  (cytosol_0)
   Genes: mrna16810.1-v1.0-hybrid

10. Dimethylallyl-diphosphate:isopentenyl-diphosphate (rxn01213_c0), EC 2.5.1.1
   Isopentenyldiphosphate + DMAPP → PPi + H+ + Geranyldiphosphate  (cytosol_0)
   Genes: mrna30385.1-v1.0-hybrid or mrna22172.1-v1.0-hybrid or mrna19848.1-v1.0-hybrid or mrna01502.1-v1.0-hybrid

11. Geranyl-diphosphate:isopentenyl-diphosphate geranyltrans-transferase (rxn01466_c0), EC 2.5.1.10
   Isopentenyldiphosphate + Geranyldiphosphate → PPi + H+ + Farnesyldiphosphate  (cytosol_0)
   Genes: mrna22172.1-v1.0-hybrid or mrna19848.1-v1.0-hybrid or mrna01502.1-v1.0-hybrid

12. Mevalonate NADP plus oxidoreductase CoA acylating r0 (rxn01501_r0), EC 1.1.1.34
   2 NADPH + 2 H+ + HMG-CoA → 2 NADP + CoA + Mevalonic acid  (endoplasmic_Reticulum_0)
   Genes: mrna29194.1-v1.0-hybrid or mrna17371.1-v1.0-hybrid or mrna17368.1-v1.0-hybrid or mrna13004.1-v1.0-hybrid or mrna17369.1-v1.0-hybrid or mrna17114.1-v1.0-hybrid

13. ATP:(R)-5-phosphomevalonate phosphotransferase (rxn02322_x0), EC 2.7.4.2
   ATP + H+ + 5-phosphomevalonate ⇌ ADP + 5-diphosphomevalonate  (peroxisome_0)
   Genes: mrna13699.1-v1.0-hybrid

14. ATP R 5 diphosphomevalonate carboxy lyase adding ATP isopentenyl diphosphate forming x0 (rxn00829_x0), EC 4.1.1.33
   ATP + 5-diphosphomevalonate → ADP + Phosphate + CO2 + Isopentenyldiphosphate  (peroxisome_0)
   Genes: mrna23657.1-v1.0-hybrid

15. CTP: 2-C-Methyl-D-erythritol 4-phosphate cytidylyltransferase (rxn03907_d0), EC 2.7.7.60
   CTP + 2-C-methyl-D-erythritol4-phosphate ⇌ PPi + 4--cytidine5-diphospho-2-C-methyl-D-erythritol  (stroma_0)
   Genes: unknown gene

16. ATP 4 Cytidine 5 diphospho 2 C methyl D erythritol 2 phosphotransferase d0 (rxn03908_d0), EC 2.7.1.148
   ATP + 4--cytidine5-diphospho-2-C-methyl-D-erythritol → ADP + H+ + 2-phospho-4--cytidine5-diphospho-2-C-methyl-D-erythritol  (stroma_0)
   Genes: mrna15368.1-v1.0-hybrid

17. 2 Phospho 4 cytidine 5 diphospho 2 C methyl D erythritol CMP lyase cyclizing d0 (rxn03910_d0), EC 4.6.1.12
   2-phospho-4--cytidine5-diphospho-2-C-methyl-D-erythritol → CMP + 2-C-methyl-D-erythritol2-4-cyclodiphosphate  (stroma_0)
   Genes: mrna31840.1-v1.0-hybrid

18. 1-Deoxy-D-xylulose-5-phosphate isomeroreductase (rxn03958_d0), EC 1.1.1.267
   NADP + 2-C-methyl-D-erythritol4-phosphate ⇌ NADPH + H+ + 1-deoxy-D-xylulose5-phosphate  (stroma_0)
   Genes: mrna32184.1-v1.0-hybrid

19. isopentenyl-diphosphate:NAD(P)+ oxidoreductase (rxn04113_d0), EC 1.17.1.2
   NADPH + H+ + 1-Hydroxy-2-methyl-2-butenyl 4-diphosphate → H2O + NADP + Isopentenyldiphosphate  (stroma_0)
   Genes: mrna19681.1-v1.0-hybrid

20. Isopentenyl-diphosphate delta3-delta2-isomerase (rxn00830_d0), EC 5.3.3.2
   Isopentenyldiphosphate ⇌ DMAPP  (stroma_0)
   Genes: mrna16810.1-v1.0-hybrid

21. trans trans Farnesyl diphosphate isopentenyl diphosphate farnesyltranstransferase d0 (rxn01486_d0), EC 2.5.1.29
   Isopentenyldiphosphate + Farnesyldiphosphate → PPi + H+ + Geranylgeranyl diphosphate  (stroma_0)
   Genes: (mrna29522.1-v1.0-hybrid or mrna23759.1-v1.0-hybrid) or (mrna30385.1-v1.0-hybrid or mrna27140.1-v1.0-hybrid) or mrna29522.1-v1.0-hybrid

22. dimethyallyl diphosphate:NADP+ oxidoreductase (rxn04996_d0), EC 1.17.1.2
   NADPH + H+ + 1-Hydroxy-2-methyl-2-butenyl 4-diphosphate → H2O + NADP + DMAPP  (stroma_0)
   Genes: mrna19681.1-v1.0-hybrid

23. 1-hydroxy-2-methyl-2-(E)-butenyl 4-diphosphate reductase (dmpp) (rxn08352_d0), EC 1.17.1.2
   NADH + H+ + 1-Hydroxy-2-methyl-2-butenyl 4-diphosphate → H2O + NAD + DMAPP  (stroma_0)
   Genes: mrna19681.1-v1.0-hybrid

24. isopentenyl diphosphate NAD plus oxidoreductase d0 (rxn08756_d0), EC 1.17.1.2
   NADH + H+ + 1-Hydroxy-2-methyl-2-butenyl 4-diphosphate → H2O + NAD + Isopentenyldiphosphate  (stroma_0)
   Genes: mrna19681.1-v1.0-hybrid